A KEGG organism pathway
Organism: Candidatus Phytoplasma oryzae (Prokaryotes > Bacteria > Mycoplasmatota > Phytoplasma)
Genes are placed on KEGG's reference pathway by orthology. The organism may not use every step.
Only part of this genome's gene assignments is listed here.

[Reaction sequence 1]
1) Acetyl-CoA <=> Acetyl phosphate. Acetyl-CoA + Orthophosphate <=> CoA + Acetyl phosphate (R00230, EC 2.3.1.8). Catalysed by putative phosphotransacetylase: pduL (PIE28_00760).
2) Acetyl phosphate <=> Acetate. ATP + Acetate <=> ADP + Acetyl phosphate (R00315, EC 2.7.2.1). Catalysed by acetate kinase: PIE28_01300.

[Reaction sequence 2 (genes listed for only part of it)]
1) ADP <=> dADP. dADP + Thioredoxin disulfide + H2O <=> Thioredoxin + ADP (R02017, EC 1.17.4.1). Catalysed by ribonucleoside-diphosphate reductase alpha chain: nrdE (PIE28_00675); ribonucleoside-diphosphate reductase beta chain: nrdF (PIE28_00985).
2) dADP <=> dATP. Reaction R01137.
3) New starting compound: GDP <=> dGDP. dGDP + Thioredoxin disulfide + H2O <=> GDP + Thioredoxin (R02019, EC 1.17.4.1). Catalysed by ribonucleoside-diphosphate reductase alpha chain: nrdE; ribonucleoside-diphosphate reductase beta chain: nrdF.
4) dGDP <=> dGTP. Reaction R01857.
5) New starting compound: CDP <=> dCDP. dCDP + Thioredoxin disulfide + H2O <=> Thioredoxin + CDP (R02024, EC 1.17.4.1). Catalysed by ribonucleoside-diphosphate reductase alpha chain: nrdE; ribonucleoside-diphosphate reductase beta chain: nrdF.
6) dCDP <=> dCTP. Reaction R02326.
7) New starting compound: UDP <=> dUDP. dUDP + Thioredoxin disulfide + H2O <=> Thioredoxin + UDP (R02018, EC 1.17.4.1). Catalysed by ribonucleoside-diphosphate reductase alpha chain: nrdE; ribonucleoside-diphosphate reductase beta chain: nrdF.
8) dUDP <=> dUTP. Reaction R02331.

[Reaction sequence 3 (genes listed for only part of it)]
1) UDP <=> dUDP. Reaction R02018 (nrdE, nrdF), as in step 7 of reaction sequence 2.
2) dUDP <=> dUTP. Reaction R02331.
3) dUTP <=> dUMP. dUTP + H2O <=> dUMP + Diphosphate (R02100, EC 3.6.1.23). Catalysed by dUTP diphosphatase: dut (PIE28_00605).
4) dUMP <=> dTMP. dUMP + 5,10-Methylenetetrahydrofolate <=> Dihydrofolate + dTMP (R02101, EC 2.1.1.45). Catalysed by thymidylate synthase: PIE28_01290.
5) dTMP <=> dTDP. ATP + dTMP <=> ADP + dTDP (R02094, EC 2.7.4.9). Catalysed by dTMP kinase: tmk (PIE28_01475), tmk (PIE28_01935).
6) dTDP <=> dTTP. Reaction R02093.

[Further reactions]
D-Glyceraldehyde 3-phosphate <=> Glycerone phosphate (R01015, EC 5.3.1.1). Catalysed by triosephosphate isomerase (TIM): tpiA (PIE28_00855).
L-Methionine <=> S-Adenosyl-L-methionine. Orthophosphate + Diphosphate + S-Adenosyl-L-methionine <=> ATP + L-Methionine + H2O (R00177, EC 2.5.1.6). Catalysed by S-adenosylmethionine synthetase: metK (PIE28_01165).
D-Fructose 6-phosphate <=> D-Fructose 1,6-bisphosphate. ATP + D-Fructose 6-phosphate <=> ADP + D-Fructose 1,6-bisphosphate (R00756, EC 2.7.1.11). Catalysed by 6-phosphofructokinase 1: PIE28_00470.
Phosphoenolpyruvate <=> Pyruvate. ATP + Pyruvate <=> ADP + Phosphoenolpyruvate (R00200, EC 2.7.1.40). Catalysed by pyruvate kinase: pyk (PIE28_01175).
Glycine <=> L-Serine. 5,10-Methylenetetrahydrofolate + Glycine + H2O <=> Tetrahydrofolate + L-Serine (R00945, EC 2.1.2.1). Catalysed by glycine hydroxymethyltransferase: PIE28_00495.
L-Glutamate <=> L-Glutamyl-tRNA(Glu). tRNA(Glu) + L-Glutamate + ATP <=> L-Glutamyl-tRNA(Glu) + Diphosphate + AMP (R05578, EC 6.1.1.17). Catalysed by glutamyl-tRNA synthetase: gltX (PIE28_01750).
Glycine <=> Ammonia. Glycine + Tetrahydrofolate + NAD+ <=> 5,10-Methylenetetrahydrofolate + Ammonia + CO2 + NADH + H+ (R01221, EC 1.4.1.27). Catalysed by dihydrolipoyl dehydrogenase: lpdA (PIE28_00915).
Enzyme N6-(dihydrolipoyl)lysine <=> Enzyme N6-(lipoyl)lysine. Enzyme N6-(dihydrolipoyl)lysine + NAD+ <=> Enzyme N6-(lipoyl)lysine + NADH + H+ (R07618, EC 1.8.1.4). Catalysed by dihydrolipoyl dehydrogenase: lpdA.
Thiamin monophosphate <=> Thiamine. Thiamin monophosphate + H2O <=> Thiamine + Orthophosphate (R02135, EC 3.1.3.100). Catalysed by ribosome biogenesis GTPase / thiamine phosphate phosphatase: rsgA (PIE28_00230).
GMP <=> GDP. ATP + GMP <=> ADP + GDP (R00332, EC 2.7.4.8). Catalysed by guanylate kinase: gmk (PIE28_01655).
UMP <=> UDP. ATP + UMP <=> ADP + UDP (R00158, EC 2.7.4.22). Catalysed by uridylate kinase: pyrH (PIE28_00640).
Dihydrolipoylprotein <=> Lipoylprotein. Dihydrolipoylprotein + NAD+ <=> Lipoylprotein + NADH + H+ (R03815, EC 1.8.1.4). Catalysed by dihydrolipoyl dehydrogenase: lpdA.
Phosphatidate <=> CDP-diacylglycerol. CTP + Phosphatidate <=> Diphosphate + CDP-diacylglycerol (R01799, EC 2.7.7.41). Catalysed by phosphatidate cytidylyltransferase: PIE28_00650.
2-Oxoadipate <=> Glutaryl-CoA. 2-Oxoadipate + CoA + NAD+ <=> Glutaryl-CoA + CO2 + NADH + H+ (R01933, EC 1.2.1.-). Catalysed by dihydrolipoyl dehydrogenase: lpdA.
Octanoic acid <=> [Lipoyl-carrier protein E2]-N6-octanoyl-L-lysine. ATP + Octanoic acid + Lipoyl-carrier protein E2 <=> [Lipoyl-carrier protein E2]-N6-octanoyl-L-lysine + AMP + Diphosphate (R12429, EC 6.3.1.20). Catalysed by lipoate---protein ligase: PIE28_02165.
CoA <=> Acyl-carrier protein. CoA + Apo-[acyl-carrier protein] <=> Adenosine 3',5'-bisphosphate + Acyl-carrier protein (R01625, EC 2.7.8.7). Catalysed by holo-[acyl-carrier protein] synthase: acpS (PIE28_00935).
Propanoyl-CoA <=> Propanoyl phosphate. Propanoyl-CoA + Orthophosphate <=> Propanoyl phosphate + CoA (R00921, EC 2.3.1.8). Catalysed by putative phosphotransacetylase: pduL.
Pyruvate <=> Acetyl-CoA. Pyruvate + CoA + NAD+ <=> Acetyl-CoA + CO2 + NADH + H+ (R00209, EC 1.2.1.104). Catalysed by pyruvate dehydrogenase E1 component subunit alpha: pdhA (PIE28_00895); dihydrolipoyl dehydrogenase: lpdA.
Phosphoenolpyruvate <=> Pyruvate. Nucleoside triphosphate + Pyruvate <=> NDP + Phosphoenolpyruvate (R02320, EC 2.7.1.40). Catalysed by pyruvate kinase: pyk.
2-Oxoglutarate <=> Succinyl-CoA. 2-Oxoglutarate + CoA + NAD+ <=> Succinyl-CoA + CO2 + NADH + H+ (R08549, EC 1.2.1.105). Catalysed by dihydrolipoyl dehydrogenase: lpdA.
GDP <=> GTP. GTP + Pyruvate <=> GDP + Phosphoenolpyruvate (R00430, EC 2.7.1.40). Catalysed by pyruvate kinase: pyk.
dATP <=> dADP. dATP + Pyruvate <=> dADP + Phosphoenolpyruvate (R01138, EC 2.7.1.40). Catalysed by pyruvate kinase: pyk.
Dimethylallyl diphosphate <=> tRNA containing 6-isopentenyladenosine. Dimethylallyl diphosphate + tRNA adenine <=> Diphosphate + tRNA containing 6-isopentenyladenosine (R01122, EC 2.5.1.75). Catalysed by tRNA dimethylallyltransferase: miaA (PIE28_00830).
dUDP <=> dUMP. ATP + dUMP <=> ADP + dUDP (R02098, EC 2.7.4.9). Catalysed by dTMP kinase: tmk.
L-Serine <=> 5,10-Methylenetetrahydromethanopterin. L-Serine + 5,6,7,8-Tetrahydromethanopterin <=> 5,10-Methylenetetrahydromethanopterin + Glycine + H2O (R09099, EC 2.1.2.1). Catalysed by glycine hydroxymethyltransferase: PIE28_00495.
Thiamin diphosphate <=> Thiamin monophosphate. Thiamin diphosphate + H2O <=> Thiamin monophosphate + Orthophosphate (R00615, EC 3.6.1.-). Catalysed by ribosome biogenesis GTPase / thiamine phosphate phosphatase: rsgA.
dGDP <=> dGTP. dGTP + Pyruvate <=> dGDP + Phosphoenolpyruvate (R01858, EC 2.7.1.40). Catalysed by pyruvate kinase: pyk.
dGDP <=> dGMP. ATP + dGMP <=> ADP + dGDP (R02090, EC 2.7.4.8). Catalysed by guanylate kinase: gmk.
Propanoate <=> Propanoyl phosphate. ATP + Propanoate <=> ADP + Propanoyl phosphate (R01353, EC 2.7.2.1). Catalysed by acetate kinase: PIE28_01300.
D-Tagatose 6-phosphate <=> D-Tagatose 1,6-bisphosphate. D-Tagatose 6-phosphate + ATP <=> D-Tagatose 1,6-bisphosphate + ADP (R03236, EC 2.7.1.11). Catalysed by 6-phosphofructokinase 1: PIE28_00470.
D-Tagatose 6-phosphate <=> D-Tagatose 1,6-bisphosphate. CTP + D-Tagatose 6-phosphate <=> CDP + D-Tagatose 1,6-bisphosphate (R03237, EC 2.7.1.11). Catalysed by 6-phosphofructokinase 1: PIE28_00470.
D-Tagatose 6-phosphate <=> D-Tagatose 1,6-bisphosphate. UTP + D-Tagatose 6-phosphate <=> UDP + D-Tagatose 1,6-bisphosphate (R03238, EC 2.7.1.11). Catalysed by 6-phosphofructokinase 1: PIE28_00470.
D-Tagatose 6-phosphate <=> D-Tagatose 1,6-bisphosphate. ITP + D-Tagatose 6-phosphate <=> IDP + D-Tagatose 1,6-bisphosphate (R03239, EC 2.7.1.11). Catalysed by 6-phosphofructokinase 1: PIE28_00470.
3'-Phosphoadenylyl sulfate <=> Adenylyl sulfate. 3'-Phosphoadenylyl sulfate + H2O <=> Adenylyl sulfate + Orthophosphate (R00508, EC 3.1.3.7). Catalysed by bifunctional oligoribonuclease and PAP phosphatase NrnA: PIE28_01415.
sn-Glycerol 3-phosphate <=> 1-Acyl-sn-glycerol 3-phosphate. Acyl phosphate + sn-Glycerol 3-phosphate <=> 1-Acyl-sn-glycerol 3-phosphate + Orthophosphate (R12241, EC 2.3.1.275). Catalysed by acyl phosphate:glycerol-3-phosphate acyltransferase: plsY (PIE28_00245).
Glutaminyl-tRNA <=> L-Glutamine. ATP + L-Glutamine + tRNA(Gln) <=> AMP + Diphosphate + Glutaminyl-tRNA (R03652, EC 6.1.1.18). Catalysed by glutaminyl-tRNA synthetase: glnS (PIE28_00175).
L-Selenomethionine <=> Selenomethionyl-tRNA(Met). ATP + L-Selenomethionine + tRNA(Met) <=> AMP + Diphosphate + Selenomethionyl-tRNA(Met) (R04773, EC 6.1.1.10). Catalysed by methionyl-tRNA synthetase: metG (PIE28_01460).
(R)-Lipoate <=> Lipoyl-AMP. ATP + (R)-Lipoate <=> Diphosphate + Lipoyl-AMP (R07770, EC 6.3.1.20). Catalysed by lipoate---protein ligase: PIE28_02165.
(R)-Lipoate <=> Enzyme N6-(lipoyl)lysine. ATP + (R)-Lipoate + [Lipoyl-carrier protein]-L-lysine <=> Protein N6-(lipoyl)lysine + AMP + Diphosphate (R11143, EC 6.3.1.20). Catalysed by lipoate---protein ligase: PIE28_02165.
Acyl-[acyl-carrier protein] <=> Acyl phosphate. Acyl-[acyl-carrier protein] + Orthophosphate <=> Acyl phosphate + Acyl-carrier protein (R12240, EC 2.3.1.274). Catalysed by phosphate acyltransferase: plsX (PIE28_01385).
(R)-Lipoate <=> Lipoylprotein. ATP + (R)-Lipoate + Glycine cleavage system H <=> Lipoylprotein + AMP + Diphosphate (R12433, EC 6.3.1.20). Catalysed by lipoate---protein ligase: PIE28_02165.
Dihydrolipoate <=> Dihydrolipoyl-AMP. ATP + Dihydrolipoate <=> Dihydrolipoyl-AMP + Diphosphate (R12434). Catalysed by lipoate---protein ligase: PIE28_02165.

Name of this pathway: Metabolic pathways - Candidatus Phytoplasma oryzae
KEGG pathway poe01100
Class: Pathway map

[Modules complete in this genome]
Phosphate acetyltransferase-acetate kinase pathway, acetyl-CoA => acetate (M00579)
Phosphatidylethanolamine (PE) biosynthesis, PA => PS => PE (M00093)
